A KEGG organism pathway
Organism: Moraxella ovis (Prokaryotes > Bacteria > other Gammaproteobacteria > Moraxella) (part 1 of 2)
Derived from the reference map by orthology, which does not show that the pathway is active here.

[Reaction sequence 1]
Step 1: Pyruvate <=> (S)-2-Acetolactate. (S)-2-Acetolactate + CO2 <=> 2 Pyruvate (R00226, EC 2.2.1.6). Catalysed by acetolactate synthase I/II/III large subunit: MOVS_08270; acetolactate synthase I/III small subunit: MOVS_08265.
Step 2: (S)-2-Acetolactate <=> 3-Hydroxy-3-methyl-2-oxobutanoic acid (R05071, EC 1.1.1.86). Catalysed by ketol-acid reductoisomerase: MOVS_08240.
Step 3: 3-Hydroxy-3-methyl-2-oxobutanoic acid <=> (R)-2,3-Dihydroxy-3-methylbutanoate. (R)-2,3-Dihydroxy-3-methylbutanoate + NADP+ <=> 3-Hydroxy-3-methyl-2-oxobutanoic acid + NADPH + H+ (R04440, EC 1.1.1.86). Catalysed by ketol-acid reductoisomerase: MOVS_08240.
- Alternative to steps 2-3: (S)-2-Acetolactate => (R)-2,3-Dihydroxy-3-methylbutanoate. (R)-2,3-Dihydroxy-3-methylbutanoate + NADP+ <=> (S)-2-Acetolactate + NADPH + H+ (R04439, EC 1.1.1.86). Catalysed by ketol-acid reductoisomerase: MOVS_08240.
Step 4: (R)-2,3-Dihydroxy-3-methylbutanoate <=> 3-Methyl-2-oxobutanoic acid. (R)-2,3-Dihydroxy-3-methylbutanoate <=> 3-Methyl-2-oxobutanoic acid + H2O (R04441, EC 4.2.1.9). Catalysed by dihydroxy-acid dehydratase: MOVS_03855.
Step 5: 3-Methyl-2-oxobutanoic acid <=> L-Valine. L-Valine + 2-Oxoglutarate <=> 3-Methyl-2-oxobutanoic acid + L-Glutamate (R01214, EC 2.6.1.42). Catalysed by branched-chain amino acid aminotransferase: MOVS_05840.
Step 6: New starting compound: 2-Oxobutanoate <=> (S)-2-Aceto-2-hydroxybutanoate. Pyruvate + 2-Oxobutanoate <=> (S)-2-Aceto-2-hydroxybutanoate + CO2 (R08648, EC 2.2.1.6). Catalysed by acetolactate synthase I/II/III large subunit: MOVS_08270; acetolactate synthase I/III small subunit: MOVS_08265.
Step 7: (S)-2-Aceto-2-hydroxybutanoate <=> (R)-3-Hydroxy-3-methyl-2-oxopentanoate (R05069, EC 1.1.1.86). Catalysed by ketol-acid reductoisomerase: MOVS_08240.
Step 8: (R)-3-Hydroxy-3-methyl-2-oxopentanoate <=> (R)-2,3-Dihydroxy-3-methylpentanoate. (R)-2,3-Dihydroxy-3-methylpentanoate + NADP+ <=> (R)-3-Hydroxy-3-methyl-2-oxopentanoate + NADPH + H+ (R05068, EC 1.1.1.86). Catalysed by ketol-acid reductoisomerase: MOVS_08240.
Step 9: (R)-2,3-Dihydroxy-3-methylpentanoate <=> (S)-3-Methyl-2-oxopentanoic acid. (R)-2,3-Dihydroxy-3-methylpentanoate <=> (S)-3-Methyl-2-oxopentanoic acid + H2O (R05070, EC 4.2.1.9). Catalysed by dihydroxy-acid dehydratase: MOVS_03855.
Step 10: (S)-3-Methyl-2-oxopentanoic acid <=> L-Isoleucine. L-Isoleucine + 2-Oxoglutarate <=> (S)-3-Methyl-2-oxopentanoic acid + L-Glutamate (R02199, EC 2.6.1.42). Catalysed by branched-chain amino acid aminotransferase: MOVS_05840.

[Reaction sequence 2]
Step 1: 5-Phospho-alpha-D-ribose 1-diphosphate <=> 1-(5-Phospho-D-ribosyl)-ATP. 1-(5-Phospho-D-ribosyl)-ATP + Diphosphate <=> ATP + 5-Phospho-alpha-D-ribose 1-diphosphate (R01071, EC 2.4.2.17). Catalysed by ATP phosphoribosyltransferase: hisG (MOVS_01035); ATP phosphoribosyltransferase regulatory subunit: MOVS_06285.
Step 2: 1-(5-Phospho-D-ribosyl)-ATP <=> Phosphoribosyl-AMP. 1-(5-Phospho-D-ribosyl)-ATP + H2O <=> Phosphoribosyl-AMP + Diphosphate (R04035, EC 3.6.1.31). Catalysed by phosphoribosyl-AMP cyclohydrolase / phosphoribosyl-ATP pyrophosphohydrolase: MOVS_00540.
Step 3: Phosphoribosyl-AMP <=> 5-(5-Phospho-D-ribosylaminoformimino)-1-(5-phosphoribosyl)-imidazole-4-carboxamide. Phosphoribosyl-AMP + H2O <=> 5-(5-Phospho-D-ribosylaminoformimino)-1-(5-phosphoribosyl)-imidazole-4-carboxamide (R04037, EC 3.5.4.19). Catalysed by phosphoribosyl-AMP cyclohydrolase / phosphoribosyl-ATP pyrophosphohydrolase: MOVS_00540.
Step 4: 5-(5-Phospho-D-ribosylaminoformimino)-1-(5-phosphoribosyl)-imidazole-4-carboxamide <=> N-(5'-Phospho-D-1'-ribulosylformimino)-5-amino-1-(5''-phospho-D-ribosyl)-4-imidazolecarboxamide (R04640, EC 5.3.1.16). Catalysed by phosphoribosylformimino-5-aminoimidazole carboxamide ribotide isomerase: MOVS_02170.
Step 5: N-(5'-Phospho-D-1'-ribulosylformimino)-5-amino-1-(5''-phospho-D-ribosyl)-4-imidazolecarboxamide <=> D-erythro-1-(Imidazol-4-yl)glycerol 3-phosphate. N-(5'-Phospho-D-1'-ribulosylformimino)-5-amino-1-(5''-phospho-D-ribosyl)-4-imidazolecarboxamide + L-Glutamine <=> D-erythro-1-(Imidazol-4-yl)glycerol 3-phosphate + 1-(5'-Phosphoribosyl)-5-amino-4-imidazolecarboxamide + L-Glutamate (R04558, EC 4.3.2.10). Catalysed by imidazole glycerol-phosphate synthase subunit HisF: MOVS_00845; imidazole glycerol-phosphate synthase subunit HisH: hisH (MOVS_00065).
Step 6: D-erythro-1-(Imidazol-4-yl)glycerol 3-phosphate <=> 3-(Imidazol-4-yl)-2-oxopropyl phosphate. D-erythro-1-(Imidazol-4-yl)glycerol 3-phosphate <=> 3-(Imidazol-4-yl)-2-oxopropyl phosphate + H2O (R03457, EC 4.2.1.19). Catalysed by imidazoleglycerol-phosphate dehydratase: MOVS_00060.
Step 7: 3-(Imidazol-4-yl)-2-oxopropyl phosphate <=> L-Histidinol phosphate. L-Histidinol phosphate + 2-Oxoglutarate <=> 3-(Imidazol-4-yl)-2-oxopropyl phosphate + L-Glutamate (R03243, EC 2.6.1.9). Catalysed by histidinol-phosphate aminotransferase: MOVS_01045.
Step 8: L-Histidinol phosphate <=> L-Histidinol. L-Histidinol phosphate + H2O <=> L-Histidinol + Orthophosphate (R03013, EC 3.1.3.15). Catalysed by histidinol-phosphatase: MOVS_03235.
Step 9: L-Histidinol <=> L-Histidinal. L-Histidinol + NAD+ <=> L-Histidinal + NADH + H+ (R03012, EC 1.1.1.23). Catalysed by histidinol dehydrogenase: MOVS_01040.
Step 10: L-Histidinal <=> L-Histidine. L-Histidinal + H2O + NAD+ <=> L-Histidine + NADH + H+ (R01163, EC 1.1.1.23). Catalysed by histidinol dehydrogenase: MOVS_01040.

[Reaction sequence 3]
Step 1: Phosphoenolpyruvate + D-Erythrose 4-phosphate <=> 2-Dehydro-3-deoxy-D-arabino-heptonate 7-phosphate. Phosphoenolpyruvate + D-Erythrose 4-phosphate + H2O <=> 2-Dehydro-3-deoxy-D-arabino-heptonate 7-phosphate + Orthophosphate (R01826, EC 2.5.1.54). Catalysed by 3-deoxy-7-phosphoheptulonate synthase: MOVS_06500.
Step 2: 2-Dehydro-3-deoxy-D-arabino-heptonate 7-phosphate <=> 3-Dehydroquinate. 2-Dehydro-3-deoxy-D-arabino-heptonate 7-phosphate <=> 3-Dehydroquinate + Orthophosphate (R03083, EC 4.2.3.4). Catalysed by 3-dehydroquinate synthase: MOVS_02880.
Step 3: 3-Dehydroquinate <=> 3-Dehydroshikimate. 3-Dehydroquinate <=> 3-Dehydroshikimate + H2O (R03084, EC 4.2.1.10). Catalysed by 3-dehydroquinate dehydratase II: MOVS_04460.
Step 4: 3-Dehydroshikimate <=> Shikimate. Shikimate + NADP+ <=> 3-Dehydroshikimate + NADPH + H+ (R02413, EC 1.1.1.25). Catalysed by shikimate dehydrogenase: MOVS_09850.
Step 5: Shikimate <=> Shikimate 3-phosphate. ATP + Shikimate <=> ADP + Shikimate 3-phosphate (R02412, EC 2.7.1.71). Catalysed by shikimate kinase: MOVS_02875.
Step 6: Shikimate 3-phosphate <=> 5-O-(1-Carboxyvinyl)-3-phosphoshikimate. Phosphoenolpyruvate + Shikimate 3-phosphate <=> Orthophosphate + 5-O-(1-Carboxyvinyl)-3-phosphoshikimate (R03460, EC 2.5.1.19). Catalysed by cyclohexadieny/prephenate dehydrogenase / 3-phosphoshikimate 1-carboxyvinyltransferase: MOVS_04730.
Step 7: 5-O-(1-Carboxyvinyl)-3-phosphoshikimate <=> Chorismate. 5-O-(1-Carboxyvinyl)-3-phosphoshikimate <=> Chorismate + Orthophosphate (R01714, EC 4.2.3.5). Catalysed by chorismate synthase: MOVS_04375.

[Reaction sequence 4]
Step 1: Chorismate <=> Anthranilate. Chorismate + Ammonia <=> Anthranilate + Pyruvate + H2O (R00985, EC 4.1.3.27). Catalysed by anthranilate synthase component I: MOVS_08885; anthranilate synthase component II: MOVS_06150. Alternatively: Chorismate + L-Glutamine <=> Anthranilate + Pyruvate + L-Glutamate (R00986, EC 4.1.3.27). Catalysed by anthranilate synthase component I: MOVS_08885; anthranilate synthase component II: MOVS_06150.
Step 2: Anthranilate <=> N-(5-Phospho-D-ribosyl)anthranilate. N-(5-Phospho-D-ribosyl)anthranilate + Diphosphate <=> Anthranilate + 5-Phospho-alpha-D-ribose 1-diphosphate (R01073, EC 2.4.2.18). Catalysed by anthranilate phosphoribosyltransferase: trpD (MOVS_06155).
Step 3: N-(5-Phospho-D-ribosyl)anthranilate <=> 1-(2-Carboxyphenylamino)-1-deoxy-D-ribulose 5-phosphate (R03509, EC 5.3.1.24). Catalysed by phosphoribosylanthranilate isomerase: MOVS_02945.
Step 4: 1-(2-Carboxyphenylamino)-1-deoxy-D-ribulose 5-phosphate <=> Indoleglycerol phosphate. 1-(2-Carboxyphenylamino)-1-deoxy-D-ribulose 5-phosphate <=> Indoleglycerol phosphate + CO2 + H2O (R03508, EC 4.1.1.48). Catalysed by indole-3-glycerol phosphate synthase: trpC (MOVS_06160).
Step 5: Indoleglycerol phosphate <=> L-Tryptophan. L-Serine + Indoleglycerol phosphate <=> L-Tryptophan + D-Glyceraldehyde 3-phosphate + H2O (R02722, EC 4.2.1.20). Catalysed by tryptophan synthase alpha chain: MOVS_02975; tryptophan synthase beta chain: MOVS_02965.

[Reaction sequence 5]
Step 1: Acetyl-CoA + Oxaloacetate <=> Citrate. Citrate + CoA <=> Acetyl-CoA + H2O + Oxaloacetate (R00351, EC 2.3.3.1, 2.3.3.5). Catalysed by citrate synthase: gltA (MOVS_00275); 2-methylcitrate synthase: MOVS_02530.
Step 2: Citrate <=> cis-Aconitate. Citrate <=> cis-Aconitate + H2O (R01325, EC 4.2.1.3). Catalysed by aconitate hydratase 2 / 2-methylisocitrate dehydratase: MOVS_07675.
Step 3: cis-Aconitate <=> Isocitrate. Isocitrate <=> cis-Aconitate + H2O (R01900, EC 4.2.1.3). Catalysed by aconitate hydratase 2 / 2-methylisocitrate dehydratase: MOVS_07675.
Step 4: Isocitrate <=> Glyoxylate. Isocitrate <=> Succinate + Glyoxylate (R00479, EC 4.1.3.1). Catalysed by isocitrate/methylisocitrate lyase: MOVS_01520.
Step 5: Acetyl-CoA + Glyoxylate <=> (S)-Malate. (S)-Malate + CoA <=> Acetyl-CoA + H2O + Glyoxylate (R00472, EC 2.3.3.9). Catalysed by malate synthase: MOVS_01525.
Step 6: (S)-Malate <=> Oxaloacetate. (S)-Malate + NAD+ <=> Oxaloacetate + NADH + H+ (R00342, EC 1.1.1.37). Catalysed by malate dehydrogenase: MOVS_07335.

[Reaction sequence 6]
Step 1: L-Aspartate <=> 4-Phospho-L-aspartate. ATP + L-Aspartate <=> ADP + 4-Phospho-L-aspartate (R00480, EC 2.7.2.4). Catalysed by aspartate kinase: MOVS_04255.
Step 2: 4-Phospho-L-aspartate <=> L-Aspartate 4-semialdehyde. L-Aspartate 4-semialdehyde + Orthophosphate + NADP+ <=> 4-Phospho-L-aspartate + NADPH + H+ (R02291, EC 1.2.1.11). Catalysed by aspartate-semialdehyde dehydrogenase: MOVS_06200.
Step 3: L-Aspartate 4-semialdehyde <=> L-Homoserine. L-Homoserine + NAD+ <=> L-Aspartate 4-semialdehyde + NADH + H+ (R01773, EC 1.1.1.3). Catalysed by homoserine dehydrogenase: MOVS_07325. Alternatively: L-Homoserine + NADP+ <=> L-Aspartate 4-semialdehyde + NADPH + H+ (R01775, EC 1.1.1.3). Catalysed by homoserine dehydrogenase: MOVS_07325.
Step 4: L-Homoserine <=> O-Phospho-L-homoserine. ATP + L-Homoserine <=> ADP + O-Phospho-L-homoserine (R01771, EC 2.7.1.39). Catalysed by homoserine kinase type II: MOVS_00855.
Step 5: O-Phospho-L-homoserine <=> L-Threonine. O-Phospho-L-homoserine + H2O <=> L-Threonine + Orthophosphate (R01466, EC 4.2.3.1). Catalysed by threonine synthase: MOVS_10615.

[Reaction sequence 7]
Step 1: 3-Methyl-2-oxobutanoic acid + Acetyl-CoA <=> alpha-Isopropylmalate. alpha-Isopropylmalate + CoA <=> Acetyl-CoA + 3-Methyl-2-oxobutanoic acid + H2O (R01213, EC 2.3.3.13). Catalysed by 2-isopropylmalate synthase: MOVS_04535.
Step 2: alpha-Isopropylmalate <=> (2R,3S)-3-Isopropylmalate. alpha-Isopropylmalate <=> 2-Isopropylmaleate + H2O (R03968, EC 4.2.1.33). Catalysed by 3-isopropylmalate/(R)-2-methylmalate dehydratase large subunit: MOVS_04925; 3-isopropylmalate/(R)-2-methylmalate dehydratase small subunit: MOVS_04930. Then: (2R,3S)-3-Isopropylmalate <=> 2-Isopropylmaleate + H2O (R04001, EC 4.2.1.33). Catalysed by 3-isopropylmalate/(R)-2-methylmalate dehydratase large subunit: MOVS_04925; 3-isopropylmalate/(R)-2-methylmalate dehydratase small subunit: MOVS_04930.
Step 3: (2R,3S)-3-Isopropylmalate => 4-Methyl-2-oxopentanoate. (2R,3S)-3-Isopropylmalate + NAD+ <=> (2S)-2-Isopropyl-3-oxosuccinate + NADH + H+ (R04426, EC 1.1.1.85). Catalysed by 3-isopropylmalate dehydrogenase: MOVS_04935. Then: 4-Methyl-2-oxopentanoate + CO2 <=> (2S)-2-Isopropyl-3-oxosuccinate (R01652). Non-enzymatic.

[Reaction sequence 8]
Step 1: Chorismate <=> Prephenate (R01715, EC 5.4.99.5). Catalysed by chorismate mutase / prephenate dehydratase: MOVS_04725.
Step 2: Prephenate <=> Phenylpyruvate. Prephenate <=> Phenylpyruvate + H2O + CO2 (R01373, EC 4.2.1.51). Catalysed by chorismate mutase / prephenate dehydratase: MOVS_04725.
Step 3: Phenylpyruvate <=> L-Phenylalanine. L-Phenylalanine + 2-Oxoglutarate <=> Phenylpyruvate + L-Glutamate (R00694, EC 2.6.1.57, 2.6.1.9). Catalysed by histidinol-phosphate aminotransferase: MOVS_01045; aromatic-amino-acid transaminase: MOVS_00245.

[Reaction sequence 9]
Step 1: Chorismate <=> Prephenate. Reaction R01715 (MOVS_04725), as in step 1 of reaction sequence 8.
Step 2: Prephenate <=> L-Arogenate. Oxaloacetate + L-Arogenate <=> L-Aspartate + Prephenate (R01731, EC 2.6.1.57). Catalysed by aromatic-amino-acid transaminase: MOVS_00245.
Step 3: L-Arogenate <=> L-Tyrosine. L-Arogenate + NAD+ <=> L-Tyrosine + CO2 + NADH + H+ (R00732, EC 1.3.1.43). Catalysed by cyclohexadieny/prephenate dehydrogenase / 3-phosphoshikimate 1-carboxyvinyltransferase: MOVS_04730.

[Reaction sequence 10]
Step 1: L-Serine <=> O-Acetyl-L-serine. L-Serine + Acetyl-CoA <=> O-Acetyl-L-serine + CoA (R00586, EC 2.3.1.30). Catalysed by serine O-acetyltransferase: MOVS_04200.
Step 2: O-Acetyl-L-serine + Hydrogen sulfide <=> L-Cysteine. O-Acetyl-L-serine + Hydrogen sulfide <=> L-Cysteine + Acetate (R00897, EC 2.5.1.47). Catalysed by cysteine synthase: MOVS_10075.

[Reaction sequence 11 (genes listed for only part of it)]
Step 1: L-Glutamate <=> L-Glutamyl-tRNA(Glu). tRNA(Glu) + L-Glutamate + ATP <=> L-Glutamyl-tRNA(Glu) + Diphosphate + AMP (R05578, EC 6.1.1.17). Catalysed by glutamyl-tRNA synthetase: MOVS_00960.
Step 2: L-Glutamyl-tRNA(Glu) <=> (S)-4-Amino-5-oxopentanoate. L-Glutamyl-tRNA(Glu) + NADPH + H+ <=> (S)-4-Amino-5-oxopentanoate + tRNA(Glu) + NADP+ (R04109, EC 1.2.1.70). Catalysed by glutamyl-tRNA reductase: MOVS_01170.
Step 3: (S)-4-Amino-5-oxopentanoate <=> 5-Aminolevulinate. 5-Aminolevulinate <=> (S)-4-Amino-5-oxopentanoate (R02272, EC 5.4.3.8). Catalysed by glutamate-1-semialdehyde 2,1-aminomutase: MOVS_09015.
Step 4: 5-Aminolevulinate <=> Porphobilinogen. 2 5-Aminolevulinate <=> Porphobilinogen + 2 H2O (R00036, EC 4.2.1.24). Catalysed by porphobilinogen synthase: MOVS_07540.
Step 5: Porphobilinogen <=> Hydroxymethylbilane. 4 Porphobilinogen + H2O <=> Hydroxymethylbilane + 4 Ammonia (R00084, EC 2.5.1.61). Catalysed by hydroxymethylbilane synthase: MOVS_10390.
Step 6: Hydroxymethylbilane <=> Uroporphyrinogen III. Reaction R03165. No gene is listed for this step.
Step 7: Uroporphyrinogen III <=> Coproporphyrinogen III. Uroporphyrinogen III <=> Coproporphyrinogen III + 4 CO2 (R03197, EC 4.1.1.37). Catalysed by uroporphyrinogen decarboxylase: MOVS_03995.
Step 8: Coproporphyrinogen III <=> Protoporphyrinogen IX. Coproporphyrinogen III + Oxygen <=> Protoporphyrinogen IX + 2 CO2 + 2 H2O (R03220, EC 1.3.3.3). Catalysed by coproporphyrinogen III oxidase: MOVS_03030. Alternatively: Coproporphyrinogen III + 2 S-Adenosyl-L-methionine <=> Protoporphyrinogen IX + 2 CO2 + 2 L-Methionine + 2 5'-Deoxyadenosine (R06895, EC 1.3.98.3). Catalysed by oxygen-independent coproporphyrinogen III oxidase: MOVS_01115.
Step 9: Protoporphyrinogen IX => Protoporphyrin. Protoporphyrinogen IX + 3 Acceptor <=> Protoporphyrin + 3 Reduced acceptor (R12605, EC 1.3.99.-). Catalysed by protoporphyrinogen IX oxidase: MOVS_02665.
Step 10: Protoporphyrin <=> Heme. Protoporphyrin + Fe2+ <=> Heme + 2 H+ (R00310, EC 4.98.1.1). Catalysed by protoporphyrin/coproporphyrin ferrochelatase: hemH (MOVS_07610).

[Reaction sequence 12 (genes listed for only part of it)]
Step 1: GTP <=> 2,5-Diamino-6-(5-phospho-D-ribosylamino)pyrimidin-4(3H)-one. GTP + 4 H2O <=> Formate + 2,5-Diamino-6-(5-phospho-D-ribosylamino)pyrimidin-4(3H)-one + 2 Orthophosphate (R00425, EC 3.5.4.25). Catalysed by GTP cyclohydrolase II: MOVS_03035; 3,4-dihydroxy 2-butanone 4-phosphate synthase / GTP cyclohydrolase II: MOVS_10595.
Step 2: 2,5-Diamino-6-(5-phospho-D-ribosylamino)pyrimidin-4(3H)-one <=> 5-Amino-6-(5'-phosphoribosylamino)uracil. 2,5-Diamino-6-(5-phospho-D-ribosylamino)pyrimidin-4(3H)-one + H2O <=> 5-Amino-6-(5'-phosphoribosylamino)uracil + Ammonia (R03459, EC 3.5.4.26). Catalysed by diaminohydroxyphosphoribosylaminopyrimidine deaminase / 5-amino-6-(5-phosphoribosylamino)uracil reductase: MOVS_10635.
Step 3: 5-Amino-6-(5'-phosphoribosylamino)uracil <=> 5-Amino-6-(5'-phospho-D-ribitylamino)uracil. 5-Amino-6-(5'-phospho-D-ribitylamino)uracil + NADP+ <=> 5-Amino-6-(5'-phosphoribosylamino)uracil + NADPH + H+ (R03458, EC 1.1.1.193). Catalysed by diaminohydroxyphosphoribosylaminopyrimidine deaminase / 5-amino-6-(5-phosphoribosylamino)uracil reductase: MOVS_10635.
Step 4: 5-Amino-6-(5'-phospho-D-ribitylamino)uracil <=> 5-Amino-6-(1-D-ribitylamino)uracil. Reaction R07280. No gene is listed for this step.
Step 5: New starting compound: D-Ribulose 5-phosphate <=> L-3,4-Dihydroxybutan-2-one 4-phosphate. D-Ribulose 5-phosphate <=> L-3,4-Dihydroxybutan-2-one 4-phosphate + Formate (R07281, EC 4.1.99.12). Catalysed by 3,4-dihydroxy 2-butanone 4-phosphate synthase / GTP cyclohydrolase II: MOVS_10595.
Step 6: 5-Amino-6-(1-D-ribitylamino)uracil + L-3,4-Dihydroxybutan-2-one 4-phosphate <=> 6,7-Dimethyl-8-(D-ribityl)lumazine. 5-Amino-6-(1-D-ribitylamino)uracil + L-3,4-Dihydroxybutan-2-one 4-phosphate <=> 6,7-Dimethyl-8-(D-ribityl)lumazine + 2 H2O + Orthophosphate (R04457, EC 2.5.1.78). Catalysed by 6,7-dimethyl-8-ribityllumazine synthase: MOVS_00840.
Step 7: 6,7-Dimethyl-8-(D-ribityl)lumazine <=> Riboflavin. 2 6,7-Dimethyl-8-(D-ribityl)lumazine <=> Riboflavin + 5-Amino-6-(1-D-ribitylamino)uracil (R00066, EC 2.5.1.9). Catalysed by riboflavin synthase: MOVS_10630.
Step 8: Riboflavin <=> FMN. ATP + Riboflavin <=> ADP + FMN (R00549, EC 2.7.1.26). Catalysed by riboflavin kinase / FMN adenylyltransferase: MOVS_07360.
Step 9: FMN <=> FAD. ATP + FMN <=> Diphosphate + FAD (R00161, EC 2.7.7.2). Catalysed by riboflavin kinase / FMN adenylyltransferase: MOVS_07360.

[Reaction sequence 13 (genes listed for only part of it)]
Step 1: D-Glyceraldehyde 3-phosphate + Pyruvate <=> 1-Deoxy-D-xylulose 5-phosphate. Pyruvate + D-Glyceraldehyde 3-phosphate <=> 1-Deoxy-D-xylulose 5-phosphate + CO2 (R05636, EC 2.2.1.7). Catalysed by 1-deoxy-D-xylulose-5-phosphate synthase: MOVS_03040.
Step 2: 1-Deoxy-D-xylulose 5-phosphate <=> 2-C-Methyl-D-erythritol 4-phosphate. 2-C-Methyl-D-erythritol 4-phosphate + NADP+ <=> 1-Deoxy-D-xylulose 5-phosphate + NADPH + H+ (R05688, EC 1.1.1.267). Catalysed by 1-deoxy-D-xylulose-5-phosphate reductoisomerase: MOVS_04075.
Step 3: 2-C-Methyl-D-erythritol 4-phosphate <=> 4-(Cytidine 5'-diphospho)-2-C-methyl-D-erythritol. 2-C-Methyl-D-erythritol 4-phosphate + CTP <=> 4-(Cytidine 5'-diphospho)-2-C-methyl-D-erythritol + Diphosphate (R05633, EC 2.7.7.60). Catalysed by 2-C-methyl-D-erythritol 4-phosphate cytidylyltransferase: MOVS_03110.
Step 4: 4-(Cytidine 5'-diphospho)-2-C-methyl-D-erythritol <=> 2-Phospho-4-(cytidine 5'-diphospho)-2-C-methyl-D-erythritol. 4-(Cytidine 5'-diphospho)-2-C-methyl-D-erythritol + ATP <=> 2-Phospho-4-(cytidine 5'-diphospho)-2-C-methyl-D-erythritol + ADP (R05634, EC 2.7.1.148). Catalysed by 4-diphosphocytidyl-2-C-methyl-D-erythritol kinase: MOVS_01155.
Step 5: 2-Phospho-4-(cytidine 5'-diphospho)-2-C-methyl-D-erythritol <=> 2-C-Methyl-D-erythritol 2,4-cyclodiphosphate. 2-Phospho-4-(cytidine 5'-diphospho)-2-C-methyl-D-erythritol <=> 2-C-Methyl-D-erythritol 2,4-cyclodiphosphate + CMP (R05637, EC 4.6.1.12). Catalysed by 2-C-methyl-D-erythritol 2,4-cyclodiphosphate synthase: ispF (MOVS_04320).
Step 6: 2-C-Methyl-D-erythritol 2,4-cyclodiphosphate <=> 1-Hydroxy-2-methyl-2-butenyl 4-diphosphate. 2-C-Methyl-D-erythritol 2,4-cyclodiphosphate + 2 Reduced ferredoxin <=> 1-Hydroxy-2-methyl-2-butenyl 4-diphosphate + H2O + 2 Oxidized ferredoxin (R08689, EC 1.17.7.1). Catalysed by (E)-4-hydroxy-3-methylbut-2-enyl-diphosphate synthase: MOVS_06640. Alternatively: 1-Hydroxy-2-methyl-2-butenyl 4-diphosphate + H2O + Oxidized flavodoxin <=> 2-C-Methyl-D-erythritol 2,4-cyclodiphosphate + Reduced flavodoxin (R10859, EC 1.17.7.3). Catalysed by (E)-4-hydroxy-3-methylbut-2-enyl-diphosphate synthase: MOVS_06640.
Step 7: 1-Hydroxy-2-methyl-2-butenyl 4-diphosphate <=> Isopentenyl diphosphate. 1-Hydroxy-2-methyl-2-butenyl 4-diphosphate + 2 Reduced ferredoxin + 2 H+ <=> Isopentenyl diphosphate + 2 Oxidized ferredoxin + H2O (R05884, EC 1.17.7.4). Catalysed by 4-hydroxy-3-methylbut-2-en-1-yl diphosphate reductase: ispH (MOVS_03555).
Step 8: Isopentenyl diphosphate <=> Dimethylallyl diphosphate. Reaction R01123. No gene is listed for this step.

[Reaction sequence 14 (genes listed for only part of it)]
Step 1: L-Aspartate <=> 4-Phospho-L-aspartate. Reaction R00480 (MOVS_04255), as in step 1 of reaction sequence 6.
Step 2: 4-Phospho-L-aspartate <=> L-Aspartate 4-semialdehyde. Reaction R02291 (MOVS_06200), as in step 2 of reaction sequence 6.
Step 3: L-Aspartate 4-semialdehyde <=> (2S,4S)-4-Hydroxy-2,3,4,5-tetrahydrodipicolinate. L-Aspartate 4-semialdehyde + Pyruvate <=> (2S,4S)-4-Hydroxy-2,3,4,5-tetrahydrodipicolinate + H2O (R10147, EC 4.3.3.7). Catalysed by 4-hydroxy-tetrahydrodipicolinate synthase: MOVS_09820.
Step 4: (2S,4S)-4-Hydroxy-2,3,4,5-tetrahydrodipicolinate <=> 2,3,4,5-Tetrahydrodipicolinate. 2,3,4,5-Tetrahydrodipicolinate + NAD+ + H2O <=> (2S,4S)-4-Hydroxy-2,3,4,5-tetrahydrodipicolinate + NADH + H+ (R04198, EC 1.17.1.8). Catalysed by 4-hydroxy-tetrahydrodipicolinate reductase: MOVS_00155. Alternatively: 2,3,4,5-Tetrahydrodipicolinate + NADP+ + H2O <=> (2S,4S)-4-Hydroxy-2,3,4,5-tetrahydrodipicolinate + NADPH + H+ (R04199, EC 1.17.1.8). Catalysed by 4-hydroxy-tetrahydrodipicolinate reductase: MOVS_00155.
Step 5: 2,3,4,5-Tetrahydrodipicolinate <=> LL-2,6-Diaminoheptanedioate. Reaction R07613. No gene is listed for this step.
Step 6: LL-2,6-Diaminoheptanedioate <=> meso-2,6-Diaminoheptanedioate (R02735, EC 5.1.1.7). Catalysed by diaminopimelate epimerase: MOVS_08085.
Step 7: meso-2,6-Diaminoheptanedioate <=> L-Lysine. meso-2,6-Diaminoheptanedioate <=> L-Lysine + CO2 (R00451, EC 4.1.1.20). Catalysed by diaminopimelate decarboxylase: MOVS_08080.

[Reaction sequence 15 (genes listed for only part of it)]
Step 1: Chorismate <=> 4-Hydroxybenzoate. 4-Hydroxybenzoate + Pyruvate <=> Chorismate (R01302, EC 4.1.3.40). Catalysed by chorismate lyase: MOVS_01515.
Step 2: 4-Hydroxybenzoate + all-trans-Polyprenyl diphosphate <=> 4-Hydroxy-3-polyprenylbenzoate. all-trans-Polyprenyl diphosphate + 4-Hydroxybenzoate <=> 4-Hydroxy-3-polyprenylbenzoate + Diphosphate (R05000, EC 2.5.1.39). Catalysed by 4-hydroxybenzoate polyprenyltransferase: ubiA (MOVS_05925).
Step 3: 4-Hydroxy-3-polyprenylbenzoate <=> 2-Polyprenylphenol. Reaction R04985. No gene is listed for this step.
Step 4: 2-Polyprenylphenol <=> 2-Polyprenyl-6-hydroxyphenol. 2-Polyprenylphenol + NADPH + H+ + Oxygen <=> 2-Polyprenyl-6-hydroxyphenol + NADP+ + H2O (R08768, EC 1.14.13.240). Catalysed by 2-polyprenylphenol 6-hydroxylase: MOVS_04435.
Step 5: 2-Polyprenyl-6-hydroxyphenol <=> 2-Polyprenyl-6-methoxyphenol. 2-Polyprenyl-6-hydroxyphenol + S-Adenosyl-L-methionine <=> 2-Polyprenyl-6-methoxyphenol + S-Adenosyl-L-homocysteine (R08769, EC 2.1.1.222). Catalysed by 2-polyprenyl-6-hydroxyphenyl methylase / 3-demethylubiquinone-9 3-methyltransferase: MOVS_10025.
Step 6: 2-Polyprenyl-6-methoxyphenol <=> 2-Methoxy-6-all-trans-polyprenyl-1,4-benzoquinol. 2-Polyprenyl-6-methoxyphenol + Oxygen <=> 2-Methoxy-6-all-trans-polyprenyl-1,4-benzoquinol + H2O (R12658, EC 1.14.13.-). Catalysed by 2-octaprenyl-6-methoxyphenol hydroxylase: MOVS_03395.
Step 7: 2-Methoxy-6-all-trans-polyprenyl-1,4-benzoquinol <=> 5-Methoxy-2-methyl-3-(all-trans-polyprenyl)benzene-1,4-diol. S-Adenosyl-L-methionine + 2-Methoxy-6-all-trans-polyprenyl-1,4-benzoquinol <=> S-Adenosyl-L-homocysteine + 5-Methoxy-2-methyl-3-(all-trans-polyprenyl)benzene-1,4-diol (R09737, EC 2.1.1.201). Catalysed by demethylmenaquinone methyltransferase / 2-methoxy-6-polyprenyl-1,4-benzoquinol methylase: MOVS_03195.
Step 8: 5-Methoxy-2-methyl-3-(all-trans-polyprenyl)benzene-1,4-diol <=> 3-Demethylubiquinol. Reaction R12067. No gene is listed for this step.
Step 9: 3-Demethylubiquinol <=> Ubiquinol. S-Adenosyl-L-methionine + 3-Demethylubiquinol <=> S-Adenosyl-L-homocysteine + Ubiquinol (R12657, EC 2.1.1.64). Catalysed by 2-polyprenyl-6-hydroxyphenyl methylase / 3-demethylubiquinone-9 3-methyltransferase: MOVS_10025.

[Reaction sequence 16 (genes listed for only part of it)]
Step 1: L-Glutamyl-tRNA(Glu) <=> (S)-4-Amino-5-oxopentanoate. Reaction R04109 (MOVS_01170), as in step 2 of reaction sequence 11.
Step 2: (S)-4-Amino-5-oxopentanoate <=> 5-Aminolevulinate. Reaction R02272 (MOVS_09015), as in step 3 of reaction sequence 11.
Step 3: 5-Aminolevulinate <=> Porphobilinogen. Reaction R00036 (MOVS_07540), as in step 4 of reaction sequence 11.
Step 4: Porphobilinogen <=> Hydroxymethylbilane. Reaction R00084 (MOVS_10390), as in step 5 of reaction sequence 11.
Step 5: Hydroxymethylbilane <=> Uroporphyrinogen III. Reaction R03165. No gene is listed for this step.
Step 6: Uroporphyrinogen III <=> Precorrin 2. 2 S-Adenosyl-L-methionine + Uroporphyrinogen III <=> 2 S-Adenosyl-L-homocysteine + Precorrin 2 (R03194, EC 2.1.1.107). Catalysed by uroporphyrin-III C-methyltransferase / precorrin-2 dehydrogenase / sirohydrochlorin ferrochelatase: MOVS_06100.
Step 7: Precorrin 2 <=> Sirohydrochlorin. Precorrin 2 + NAD+ <=> Sirohydrochlorin + NADH + H+ (R03947, EC 1.3.1.76). Catalysed by uroporphyrin-III C-methyltransferase / precorrin-2 dehydrogenase / sirohydrochlorin ferrochelatase: MOVS_06100.
Step 8: Sirohydrochlorin <=> Siroheme. Siroheme + 2 H+ <=> Fe2+ + Sirohydrochlorin (R02864, EC 4.99.1.4). Catalysed by uroporphyrin-III C-methyltransferase / precorrin-2 dehydrogenase / sirohydrochlorin ferrochelatase: MOVS_06100.

[Reaction sequence 17 (genes listed for only part of it)]
Step 1: Ammonia <=> L-Glutamine. ATP + L-Glutamate + Ammonia <=> ADP + Orthophosphate + L-Glutamine (R00253, EC 6.3.1.2). Catalysed by glutamine synthetase: glnA (MOVS_04430).
Step 2: L-Glutamine <=> Carbamoyl phosphate. 2 ATP + L-Glutamine + HCO3- + H2O <=> 2 ADP + Orthophosphate + L-Glutamate + Carbamoyl phosphate (R00575, EC 6.3.5.5). Catalysed by carbamoyl-phosphate synthase large subunit: carB (MOVS_06965); carbamoyl-phosphate synthase small subunit: MOVS_06975.
Step 3: Carbamoyl phosphate <=> L-Citrulline. Carbamoyl phosphate + L-Ornithine <=> Orthophosphate + L-Citrulline (R01398, EC 2.1.3.3). Catalysed by ornithine carbamoyltransferase: MOVS_05680.
Step 4: L-Citrulline <=> N-(L-Arginino)succinate. ATP + L-Citrulline + L-Aspartate <=> AMP + Diphosphate + N-(L-Arginino)succinate (R01954, EC 6.3.4.5). Catalysed by argininosuccinate synthase: MOVS_07140.
Step 5: N-(L-Arginino)succinate <=> L-Arginine. N-(L-Arginino)succinate <=> Fumarate + L-Arginine (R01086, EC 4.3.2.1). Catalysed by argininosuccinate lyase: MOVS_10380.
Step 6: L-Arginine <=> CO2 + Ammonia. Reaction R13308. No gene is listed for this step.

[Reaction sequence 18 (genes listed for only part of it)]
Step 1: L-Valine <=> 3-Methyl-2-oxobutanoic acid. Reaction R01214 (MOVS_05840), as in step 5 of reaction sequence 1.
Step 2: 3-Methyl-2-oxobutanoic acid <=> 2-Dehydropantoate. 5,10-Methylenetetrahydrofolate + 3-Methyl-2-oxobutanoic acid + H2O <=> Tetrahydrofolate + 2-Dehydropantoate (R01226, EC 2.1.2.11). Catalysed by 3-methyl-2-oxobutanoate hydroxymethyltransferase: panB (MOVS_10050).
Step 3: 2-Dehydropantoate <=> (R)-Pantoate. Reaction R02472. No gene is listed for this step.
Step 4: New starting compound: L-Aspartate <=> beta-Alanine. Reaction R00489. No gene is listed for this step.
Step 5: (R)-Pantoate + beta-Alanine <=> Pantothenate. ATP + (R)-Pantoate + beta-Alanine <=> AMP + Diphosphate + Pantothenate (R02473, EC 6.3.2.1). Catalysed by pantoate--beta-alanine ligase: panC (MOVS_10045).

[Reaction sequence 19 (genes listed for only part of it)]
Step 1: Dimethylallyl diphosphate + Isopentenyl diphosphate <=> Geranyl diphosphate. Dimethylallyl diphosphate + Isopentenyl diphosphate <=> Diphosphate + Geranyl diphosphate (R01658, EC 2.5.1.1). Catalysed by farnesyl diphosphate synthase: MOVS_01825.
Step 2: Geranyl diphosphate + Isopentenyl diphosphate <=> trans,trans-Farnesyl diphosphate. Geranyl diphosphate + Isopentenyl diphosphate <=> Diphosphate + trans,trans-Farnesyl diphosphate (R02003, EC 2.5.1.10). Catalysed by farnesyl diphosphate synthase: MOVS_01825.
Step 3: trans,trans-Farnesyl diphosphate + Isopentenyl diphosphate <=> Geranylgeranyl diphosphate. Reaction R02061. No gene is listed for this step.

[Further reactions]
- 3-Oxo-OPC8-CoA <=> OPC6-CoA. OPC6-CoA + Acetyl-CoA <=> CoA + 3-Oxo-OPC8-CoA (R07891, EC 2.3.1.16). Catalysed by acetyl-CoA acyltransferase: fadA (MOVS_00460).
- 3-Oxo-OPC6-CoA <=> OPC4-CoA. OPC4-CoA + Acetyl-CoA <=> CoA + 3-Oxo-OPC6-CoA (R07895, EC 2.3.1.16). Catalysed by acetyl-CoA acyltransferase: fadA.
- 3-Oxo-OPC4-CoA <=> (+)-7-Isojasmonic acid CoA. (+)-7-Isojasmonic acid CoA + Acetyl-CoA <=> CoA + 3-Oxo-OPC4-CoA (R07899, EC 2.3.1.16). Catalysed by acetyl-CoA acyltransferase: fadA.

Name of this pathway: Biosynthesis of secondary metabolites - Moraxella ovis
KEGG pathway moi01110
Class: Pathway map
